blankName (SysBioChalmers/Yarrowia_Multifactor): Arginine and proline metabolism
Organism: Yarrowia lipolytica CLIB122
28 reactions and 28 genes.

1. amidase (199)
   H2O + 4-guanidinobutanamide => ammonium + 4-guanidinobutanoic acid  (cytoplasm)
   Genes: YALI0F23441g

2. Aminobutyraldehyde dehydrogenase (201)
   H2O + NAD + 4-aminobutanal => 2 H+_p+1 + NADH + gamma-aminobutyrate  (mitochondrion)
   Genes: YALI0D07942g or YALI0F04444g

3. L-4-hydroxyglutamate semialdehyde dehydrogenase (673)
   H2O + NAD + L-4-hydroxyglutamic semialdehyde <=> 2 H+_p+1 + NADH + erythro-4-hydroxy-L-glutamic acid  (mitochondrion)
   Genes: YALI0B09647g

4. N-acetyl-g-glutamyl-phosphate reductase (759)
   H+_p+1 + NADPH + N-acetyl-L-gamma-glutamyl phosphate => phosphate + NADP(+) + 2-acetamido-5-oxopentanoate  (mitochondrion)
   Genes: YALI0B17666g

5. acteylornithine transaminase (118)
   L-glutamate + 2-acetamido-5-oxopentanoate => 2-oxoglutarate + N(2)-acetyl-L-ornithine  (mitochondrion)
   Genes: YALI0D22847g

6. L-erythro-4-hydroxyglutamate:2-oxoglutarate aminotransferase (682)
   2-oxoglutarate + erythro-4-hydroxy-L-glutamic acid => L-glutamate + 4-hydroxy-2-oxoglutarate  (mitochondrion)
   Genes: YALI0B02178g or YALI0F29337g

7. N-acteylglutamate synthase (761)
   L-glutamate + acetyl-CoA => H+_p+1 + CoA + N-acetyl-L-glutamate  (mitochondrion)
   Genes: YALI0B16390g or YALI0E13057g

8. acetylglutamate kinase (115)
   ATP + N-acetyl-L-glutamate => ADP + N-acetyl-L-gamma-glutamyl phosphate  (mitochondrion)
   Genes: YALI0B17666g

9. ornithine transacetylase (818)
   L-glutamate + N(2)-acetyl-L-ornithine => N-acetyl-L-glutamate + ornithine  (mitochondrion)
   Genes: YALI0E13057g

10. L-1-pyrroline-3-hydroxy-5-carboxylate dehydrogenase (672)
   2 H2O + NAD + 1-pyrroline-3-hydroxy-5-carboxylic acid => H+_p+1 + NADH + erythro-4-hydroxy-L-glutamic acid  (mitochondrion)
   Genes: YALI0B09647g

11. L-erythro-4-hydroxyglutamate:2-oxoglutarate aminotransferase (681)
   2-oxoglutarate + erythro-4-hydroxy-L-glutamic acid => L-glutamate + 4-hydroxy-2-oxoglutarate  (cytoplasm)
   Genes: YALI0B02178g or YALI0F29337g

12. glutamate 5-kinase (468)
   L-glutamate + ATP => ADP + L-gamma-glutamyl phosphate  (cytoplasm)
   Genes: YALI0A19206g

13. glutamate-5-semialdehyde dehydrogenase (473)
   H+_p+1 + NADPH + L-gamma-glutamyl phosphate => phosphate + NADP(+) + L-glutamic 5-semialdehyde  (cytoplasm)
   Genes: YALI0E30481g

14. L-glutamate 5-semialdehyde dehydratase (1887)
   L-glutamic 5-semialdehyde <=> H+_p+1 + H2O + 1-pyrroline-5-carboxylate  (cytoplasm)

15. allophanate hydrolase (191)
   3 H+_p+1 + H2O + urea-1-carboxylic acid => 2 ammonium + 2 CO2  (cytoplasm)
   Genes: YALI0B14619g or YALI0E07271g or YALI0E35156g

16. argininosuccinate synthase (208)
   ATP + L-aspartate + L-citrulline <=> H+_p+1 + AMP + diphosphate + (N(omega)-L-arginino)succinic acid  (cytoplasm)
   Genes: YALIUNK2

17. L-hydroxyproline reductase (NADP) (687)
   2 H+_p+1 + NADPH + 1-pyrroline-3-hydroxy-5-carboxylic acid => NADP(+) + L-proline  (cytoplasm)
   Genes: YALI0B14399g

18. ornithine decarboxylase (817)
   H+_p+1 + ornithine => CO2 + putrescine  (cytoplasm)
   Genes: YALI0B11330g

19. pyrroline-5-carboxylate reductase (957)
   2 H+_p+1 + NADPH + 1-pyrroline-5-carboxylate => NADP(+) + L-proline  (cytoplasm)
   Genes: YALI0B14399g

20. L-Glutamate 5-semialdehyde:NAD+ oxidoreductase (R00245)
   H2O + NAD + L-glutamic 5-semialdehyde <=> H+_p+1 + L-glutamate + NADH  (cytoplasm)
   Genes: YALI0F01672g or YALI0D18381g or YALI0B14289g

21. argininosuccinate lyase (207)
   (N(omega)-L-arginino)succinic acid <=> fumarate + L-arginine  (cytoplasm)
   Genes: YALI0D26367g

22. arginase (206)
   H2O + L-arginine => urea + ornithine  (cytoplasm)
   Genes: YALI0E07535g

23. urea carboxylase (1075)
   ATP + bicarbonate + urea => H+_p+1 + phosphate + ADP + urea-1-carboxylic acid  (cytoplasm)
   Genes: YALI0B14619g or YALI0E07271g or YALI0E35156g

24. ornithine carbamoyltransferase (816)
   ornithine + carbamoyl phosphate => H+_p+1 + phosphate + L-citrulline  (cytoplasm)
   Genes: YALI0D14894g

25. ornithine transaminase (819)
   2-oxoglutarate + ornithine => L-glutamate + L-glutamic 5-semialdehyde  (cytoplasm)
   Genes: YALI0C04433g

26. L-erythro-4-hydroxyglutamate:2-oxoglutarate aminotransferase (683)
   2-oxoglutarate + erythro-4-hydroxy-L-glutamic acid => L-glutamate + 4-hydroxy-2-oxoglutarate  (peroxisome)
   Genes: YALI0B02178g or YALI0F29337g

27. proline oxidase (NAD) (940)
   FAD + L-proline => 1-pyrroline-5-carboxylate + FADH2  (mitochondrion)
   Genes: YALI0B09625g

28. spermine synthase (1002)
   S-adenosylmethioninamine + spermidine => H+_p+1 + 5'-S-methyl-5'-thioadenosine + spermine  (cytoplasm)
   Genes: YALI0E04763g or YALI0E33143g

Genes: YALI0B17666g, YALI0D22847g, YALI0B14619g, YALI0E07271g, YALI0E35156g, YALI0F23441g, YALI0D07942g, YALI0F04444g, YALI0E07535g, YALI0D26367g, YALIUNK2, YALI0A19206g, YALI0E30481g, YALI0B09647g, YALI0B02178g, YALI0F29337g, YALI0B14399g, YALI0B16390g, YALI0E13057g, YALI0D14894g, YALI0B11330g, YALI0C04433g, YALI0B09625g, YALI0E04763g, YALI0E33143g, YALI0F01672g, YALI0D18381g, YALI0B14289g